Nitrogen metabolism in Corynebacterium diphtheriae bv. mitis str. ISS 3319
Subsystem of 1450520.3 (emmamglass/ProbioticsAndWomensHealth), a genome-scale metabolic model of Corynebacterium diphtheriae bv. mitis str. ISS 3319. It holds 6 reactions and 12 genes.
The model file names no subsystems; reactions are grouped by the subsystem or pathway that their identifiers have in BiGG, VMH, KEGG or MetaCyc, so a group may be only a fragment of its pathway.
Gene identifiers with a prefix, such as cds:CDC7B_1375, appear to be sequence matches in KEGG and can belong to other species.

reaction | equation | compartment | EC | gene rule | PMID
ethylnitronate:oxygen 2-oxidoreductase (nitrite-forming) | Ethylnitronate + O2 + H+ + FMNH2 ⇌ H2O + FMN + Acetaldehyde + Nitrite | cytosol | 1.13.12.16 | cds:CDC7B_1375 or cdw:CDPW8_1362 | -
Nitrite Reductase (No-Forming) | H+ + Nitrite + Cytochrome c2+ ⇌ NO + H2O + Cytochrome c3+ | cytosol | 1.7.2.1 | prv:G7070_11215 or brv:CFK39_03585 or cdi:DIP1876 | -
ammonia:ferricytochrome-c oxidoreductase | 2 H2O + NH3 + 6 Cytochrome c3+ ⇌ 7 H+ + Nitrite + 6 Cytochrome c2+ | cytosol | 1.7.2.2 | ebt:EBL_c30780 | -
Nitric-Oxide:Oxidized Azurin Oxidoreductase | Oxidized azurin + H2O + NO ⇌ Reduced azurin + H+ + Nitrite | cytosol | 1.7.2.1 | prv:G7070_11215 or brv:CFK39_03585 or cdi:DIP1876 | -
reduced ferredoxin:dinitrogen oxidoreductase (ATP-hydrolysing) | N2 + 16 H2O + 16 ATP + 8 Reducedferredoxin ⇌ H2 + 16 ADP + 16 Phosphate + 2 NH3 + 6 H+ + 8 Oxidizedferredoxin | cytosol | 1.18.6.1 | geo:Geob_2455 or elm:ELI_1717 or mdh:AYM39_16655 | -
ATP:carbamate phosphotransferase | Carbamate + ATP ⇌ ADP + Carbamoylphosphate | cytosol | 2.7.2.2 | haxi:HAALTHF_04080n or cdz:CD31A_1342 or cdp:CD241_1261 | -